1249652.3 (emmamglass/Bacterial_Pathogens_GENRE_Database): beta-Alanine metabolism
Organism: Ehrlichia chaffeensis str. Jax
3 reactions and 3 genes.
The model file names no subsystems; reactions are grouped by the subsystem or pathway that their identifiers have in BiGG, VMH, KEGG or MetaCyc, so a group may be only a fragment of its pathway.
The model names genes by KEGG entries, such as ech:ECH_0814. These are probably homologs, not this organism's own genes.

1. Malonyl-CoA Decarboxylase (rxn32740_c), EC 4.1.1.9
   Malonyl-CoA + H+ -> Acetyl-CoA + CO2  (cytosol)
   Genes: ech:ECH_0814

2. 3-Hydroxypropionyl-CoA hydro-lyase (rxn32064_c), EC 4.2.1.116, 4.2.1.17
   3-Hydroxypropanoyl-CoA <-> Acrylyl-CoA + H2O  (cytosol)
   Genes: dex:HWD60_13890

3. L-Aspartate 1-Carboxy-Lyase (Beta-Alanine-Forming) (rxn00346_c), EC 4.1.1.11, 4.1.1.15
   L-Aspartate + H+ -> beta-Alanine + CO2  (cytosol)
   Genes: hey:MWE_1561

Genes: ech:ECH_0814, dex:HWD60_13890, hey:MWE_1561